KBase model GCF_000941055.1: Transport, Inner Membrane
Organism: Siansivirga zeaxanthinifaciens CC-SAMT-1
8 reactions and 9 genes.
The model file names no subsystems; reactions are grouped by the subsystem or pathway that their identifiers have in BiGG, VMH, KEGG or MetaCyc, so a group may be only a fragment of its pathway.

1. Cob(1)alamin transport via ABC system, EC 3.6.3.33
   H2O [cytosol] + ATP [cytosol] + Cbl [extracellular space] => ADP [cytosol] + Phosphate [cytosol] + H+ [cytosol] + Cbl [cytosol]
   Genes: AW14_RS02750 and AW14_RS07260 and AW14_RS07250 and AW14_RS07255

2. Na+/glutamate symport
   L-Glutamate [extracellular space] + Na+ [extracellular space] <=> L-Glutamate [cytosol] + Na+ [cytosol]
   Genes: AW14_RS11175

3. arginine/ornithine antiporter
   L-Arginine [extracellular space] + Ornithine [cytosol] <=> L-Arginine [cytosol] + Ornithine [extracellular space]
   Genes: AW14_RS11560

4. D-glucuronate transport via proton symport, reversible, EC 2.A.1.14.-
   H+ [extracellular space] + Glucuronate [extracellular space] <=> H+ [cytosol] + Glucuronate [cytosol]
   Genes: AW14_RS01840

5. D-galacturonate transport via proton symport, reversible, EC 2.A.1.14.-
   H+ [extracellular space] + D-Galacturonate [extracellular space] <=> H+ [cytosol] + D-Galacturonate [cytosol]
   Genes: AW14_RS01840

6. manganese transport in via proton symport, EC 2.A.55.-.-
   Mn2+ [extracellular space] + H+ [extracellular space] => Mn2+ [cytosol] + H+ [cytosol]
   Genes: AW14_RS10780

7. L-rhamnose transport via proton symport
   H+ [extracellular space] + L-Rhamnose [extracellular space] <=> H+ [cytosol] + L-Rhamnose [cytosol]
   Genes: AW14_RS13030

8. D-glucose transport via PEP:Pyr PTS
   D-Glucose [extracellular space] + Phosphoenolpyruvate [cytosol] => Pyruvate [cytosol] + D-glucose-6-phosphate [cytosol]

Genes: AW14_RS02750, AW14_RS07260, AW14_RS07250, AW14_RS07255, AW14_RS11175, AW14_RS11560, AW14_RS01840, AW14_RS10780, AW14_RS13030